Aromatic Compound degradation in an organism or community that the file does not name
Subsystem of SRR9205575.asm1 (Gibbons-Lab/2021_microbiome_course_data), a genome-scale metabolic model of an organism or community that the file does not name. It holds 6 reactions and 4 genes.
The model file names no subsystems; reactions are grouped by the subsystem or pathway that their identifiers have in BiGG, VMH, KEGG or MetaCyc, so a group may be only a fragment of its pathway.

1. Benzoate CoA ligase, EC 6.2.1.25
   ATP + Benzoate + CoA + 4 H+ => AMP + Benzoyl-CoA + Diphosphate  (cytosol)
   Genes: k141_47_155

2. Benzoylsuccinyl-CoA thiolase
   CoA + 4 H+ + O-Succinylbenzoyl-CoA <=> Benzoyl-CoA + Succinyl-CoA  (cytosol)

3. Succinyl:benzoate CoA transferase
   Benzoate + 4 H+ + Succinyl-CoA <=> Benzoyl-CoA + Succinate  (cytosol)
   Genes: k141_92_162

4. Succinyl:4-hydroxybenzoate CoA transferase
   4-Hydroxybenzoate + Succinyl-CoA <=> 4 hydroxybenoyl CoA + Succinate  (cytosol)
   Genes: k141_92_162

5. 4-hydroxybenzoate--coenzyme A ligase, EC 6.2.1.27
   4-Hydroxybenzoate + ATP + CoA => 4 hydroxybenoyl CoA + AMP + Diphosphate  (cytosol)
   Genes: k141_47_155

6. 2-[hydroxy(phenyl)methyl]-succinyl-CoA dehydrogenase
   (Hydroxymethylphenyl)succinyl-CoA + NAD+ <=> H+ + NADH + O-Succinylbenzoyl-CoA  (cytosol)
   Genes: k141_68_427 and k141_92_189

Genes: k141_47_155, k141_68_427, k141_92_189, k141_92_162